One subsystem of 40520.0 (lanl/friendlyNets), a genome-scale metabolic model of Blautia obeum: 5 reactions and 7 genes.
The model file names no subsystems; reactions are grouped by the subsystem or pathway that their identifiers have in BiGG, VMH, KEGG or MetaCyc, so a group may be only a fragment of its pathway.

1. D-arabino-hex-3-ulose-6-phosphate isomerase, EC 5.3.1.27
   D-arabino-6-Phospho-hex-3-ulose ⇌ D-fructose-6-phosphate  (cytosol)
   Genes: WP_055060589.1

2. ATP:D-fructose-6-phosphate 1-phosphotransferase, EC 2.7.1.11
   D-fructose-6-phosphate + ATP → D-fructose-1,6-bisphosphate + ADP + H+  (cytosol)
   Genes: WP_008703460.1 or WP_008706927.1 or WP_055060235.1 or WP_020993323.1

3. D-Fructose-1,6-bisphosphate 1-phosphohydrolase, EC 3.1.3.11
   H2O + D-fructose-1,6-bisphosphate → Phosphate + D-fructose-6-phosphate  (cytosol)
   Genes: WP_055059956.1

4. D-fructose-1,6-bisphosphate D-glyceraldehyde-3-phosphate-lyase (glycerone-phosphate-forming), EC 4.1.2.13
   D-fructose-1,6-bisphosphate ⇌ Glycerone-phosphate + Glyceraldehyde3-phosphate  (cytosol)
   Genes: WP_008707962.1

5. S-(hydroxymethyl)glutathione synthase, EC 4.4.1.22
   Formaldehyde + GSH ⇌ S-(Hydroxymethyl)glutathione  (cytosol)

Subsystem: Methane metabolism